oleate beta-oxidation in an organism or community that the file does not name
Subsystem of 380_genome (pavan-kumar-s/community_modelling), a genome-scale metabolic model of an organism or community that the file does not name. It holds 49 reactions and 12 genes.

- CoA + 3-Oxoadipyl-CoA → Acetyl-CoA + Succinyl-CoA in the cytosol. Succinyl-CoA:acetyl-CoA C-acyltransferase (EC 2.3.1.9, 2.3.1.16), encoded by NODE_1_46830_45661 or NODE_2_481451_482608 or NODE_2_312418_313575.
- 2 Acetyl-CoA ⇌ CoA + Acetoacetyl-CoA in the cytosol. Acetyl-CoA:acetyl-CoA C-acetyltransferase (EC 2.3.1.16, 2.3.1.9), encoded by NODE_1_46827_45652 or NODE_2_312415_313587 or NODE_2_481448_482620.
- NAD + (S)-3-Hydroxybutyryl-CoA ⇌ H+ + NADH + Acetoacetyl-CoA in the cytosol. (S)-3-Hydroxybutanoyl-CoA:NAD+ oxidoreductase (EC 1.1.1.35), encoded by NODE_1_44834_44001 or NODE_2_480521_481351.
- Acetyl-CoA + Propionyl-CoA ⇌ CoA + 2-Methylacetoacetyl-CoA in the cytosol. acetyl-CoA:propanoyl-CoA 2-C-acetyltransferase (EC 2.3.1.9, 2.3.1.16), encoded by NODE_1_46830_45661 or NODE_2_481451_482608 or NODE_2_312418_313575.
- Acetyl-CoA + Butyryl-CoA ⇌ CoA + 3-Oxohexanoyl-CoA in the cytosol. butanoyl-CoA:acetyl-CoA C-butanoyltransferase (EC 2.3.1.9, 2.3.1.16), encoded by NODE_1_46830_45661 or NODE_2_481451_482608 or NODE_2_312418_313575.
- NAD + (S)-Hydroxyhexanoyl-CoA ⇌ H+ + NADH + 3-Oxohexanoyl-CoA in the cytosol. (S)-Hydroxyhexanoyl-CoA:NAD+ oxidoreductase (EC 1.1.1.35), encoded by NODE_1_44834_44001 or NODE_2_480521_481351.
- Acetyl-CoA + Octanoyl-CoA ⇌ CoA + 3-Oxodecanoyl-CoA in the cytosol. Octanoyl-CoA:acetyl-CoA C-acyltransferase (EC 2.3.1.9, 2.3.1.16), encoded by NODE_1_46830_45661 or NODE_2_481451_482608 or NODE_2_312418_313575.
- NAD + (S)-Hydroxydecanoyl-CoA ⇌ H+ + NADH + 3-Oxodecanoyl-CoA in the cytosol. (S)-Hydroxydecanoyl-CoA:NAD+ oxidoreductase (EC 1.1.1.35), encoded by NODE_1_44834_44001 or NODE_2_480521_481351.
- Acetyl-CoA + Myristoyl-CoA ⇌ CoA + 3-Oxopalmitoyl-CoA in the cytosol. myristoyl-CoA:acetylCoA C-myristoyltransferase (EC 2.3.1.9, 2.3.1.16), encoded by NODE_1_46830_45661 or NODE_2_481451_482608 or NODE_2_312418_313575.
- NAD + (S)-3-Hydroxyhexadecanoyl-CoA ⇌ H+ + NADH + 3-Oxopalmitoyl-CoA in the cytosol. (S)-3-Hydroxyhexadecanoyl-CoA:NAD+ oxidoreductase (EC 1.1.1.35), encoded by NODE_1_44834_44001 or NODE_2_480521_481351.
- Acetyl-CoA + Decanoyl-CoA ⇌ CoA + 3-Oxododecanoyl-CoA in the cytosol. Decanoyl-CoA:acetyl-CoA C-acyltransferase (EC 2.3.1.9, 2.3.1.16), encoded by NODE_1_46830_45661 or NODE_2_481451_482608 or NODE_2_312418_313575.
- NAD + (S)-3-Hydroxydodecanoyl-CoA ⇌ H+ + NADH + 3-Oxododecanoyl-CoA in the cytosol. (S)-3-Hydroxydodecanoyl-CoA:NAD+ oxidoreductase (EC 1.1.1.35), encoded by NODE_1_44834_44001 or NODE_2_480521_481351.
- Acetyl-CoA + Hexanoyl-CoA ⇌ CoA + 3-Oxooctanoyl-CoA in the cytosol. Hexanoyl-CoA:acetyl-CoA C-acyltransferase (EC 2.3.1.9, 2.3.1.16), encoded by NODE_1_46830_45661 or NODE_2_481451_482608 or NODE_2_312418_313575.
- NAD + (S)-Hydroxyoctanoyl-CoA ⇌ H+ + NADH + 3-Oxooctanoyl-CoA in the cytosol. (S)-Hydroxyoctanoyl-CoA:NAD+ oxidoreductase (EC 1.1.1.35), encoded by NODE_1_44834_44001 or NODE_2_480521_481351.
- CoA + Benzoyl acetyl-CoA ⇌ H+ + Acetyl-CoA + Benzoyl-CoA in the cytosol. rxn03796 (EC 2.3.1.9, 2.3.1.16), encoded by NODE_1_46830_45661 or NODE_2_481451_482608 or NODE_2_312418_313575.
- Acetyl-CoA + Acyl-CoA ⇌ CoA + 3-Oxoacyl-CoA in the cytosol. Acyl-CoA:acetyl-CoA C-acyltransferase (EC 2.3.1.9, 2.3.1.16), encoded by NODE_1_46830_45661 or NODE_2_481451_482608 or NODE_2_312418_313575.
- NAD + (S)-3-Hydroxyacyl-CoA ⇌ H+ + NADH + 3-Oxoacyl-CoA in the cytosol. (3S)-3-Hydroxyacyl-CoA:NAD+ oxidoreductase (EC 1.1.1.35), encoded by NODE_1_44834_44001 or NODE_2_480521_481351.
- Acetyl-CoA + Lauroyl-CoA ⇌ CoA + 3-Oxotetradecanoyl-CoA in the cytosol. Lauroyl-CoA:acetyl-CoA C-acyltransferase (EC 2.3.1.9, 2.3.1.16), encoded by NODE_1_46830_45661 or NODE_2_481451_482608 or NODE_2_312418_313575.
- H+ + NADH + 3-Oxotetradecanoyl-CoA → NAD + (S)-3-Hydroxytetradecanoyl-CoA in the cytosol. (S)-3-Hydroxytetradecanoyl-CoA:NAD+ oxidoreductase (EC 1.1.1.35), encoded by NODE_1_44834_44001 or NODE_2_480521_481351.
- Acetyl-CoA + OPC6-CoA ⇌ CoA + 3-Oxo-OPC8-CoA in the cytosol. rxn07681 (EC 2.3.1.9, 2.3.1.16), encoded by NODE_1_46830_45661 or NODE_2_481451_482608 or NODE_2_312418_313575.
- NAD + 3-Hydroxy-OPC8-CoA ⇌ H+ + NADH + 3-Oxo-OPC8-CoA in the cytosol. rxn07680 (EC 1.1.1.35), encoded by NODE_1_44834_44001 or NODE_2_480521_481351.
- Acetyl-CoA + OPC4-CoA ⇌ CoA + 3-Oxo-OPC6-CoA in the cytosol. rxn07685 (EC 2.3.1.9, 2.3.1.16), encoded by NODE_1_46830_45661 or NODE_2_481451_482608 or NODE_2_312418_313575.
- NAD + 3-Hydroxy-OPC6-CoA ⇌ H+ + NADH + 3-Oxo-OPC6-CoA in the cytosol. rxn07684 (EC 1.1.1.35), encoded by NODE_1_44834_44001 or NODE_2_480521_481351.
- Acetyl-CoA + (+)-7-Isojasmonic acid CoA ⇌ CoA + 3-Oxo-OPC4-CoA in the cytosol. rxn07689 (EC 2.3.1.9, 2.3.1.16), encoded by NODE_1_46830_45661 or NODE_2_481451_482608 or NODE_2_312418_313575.
- NAD + 3-Hydroxy-OPC4-CoA ⇌ H+ + NADH + 3-Oxo-OPC4-CoA in the cytosol. rxn07688 (EC 1.1.1.35), encoded by NODE_1_44834_44001 or NODE_2_480521_481351.
- Acetyl-CoA + (4Z,7Z,10Z,13Z,16Z,19Z)-Docosahexaenoyl-CoA ⇌ CoA + (6Z,9Z,12Z,15Z,18Z,21Z)-3-Oxotetracosahexa-6,9,12,15,18,21-enoyl-CoA in the cytosol. rxn07727 (EC 2.3.1.9, 2.3.1.16), encoded by NODE_1_46830_45661 or NODE_2_481451_482608 or NODE_2_312418_313575.
- NAD + (6Z,9Z,12Z,15Z,18Z,21Z)-3-Hydroxytetracosahexa-6,9,12,15,18,21- enoyl-CoA ⇌ H+ + NADH + (6Z,9Z,12Z,15Z,18Z,21Z)-3-Oxotetracosahexa-6,9,12,15,18,21-enoyl-CoA in the cytosol. rxn07726 (EC 1.1.1.35, 1.1.1.211), encoded by NODE_1_44837_44007 or NODE_2_480518_481351.
- Acetyl-CoA + (4Z,7Z,10Z,13Z,16Z)-Docosapentaenoyl-CoA ⇌ CoA + (6Z,9Z,12Z,15Z,18Z)-3-Oxotetracosapenta-6,9,12,15,18-enoyl-CoA in the cytosol. rxn07743 (EC 2.3.1.9, 2.3.1.16), encoded by NODE_1_46830_45661 or NODE_2_481451_482608 or NODE_2_312418_313575.
- NAD + (6Z,9Z,12Z,15Z,18Z)-3-Hydroxytetracosapenta-6,9,12,15,18-enoyl-CoA ⇌ H+ + NADH + (6Z,9Z,12Z,15Z,18Z)-3-Oxotetracosapenta-6,9,12,15,18-enoyl-CoA in the cytosol. rxn07742 (EC 1.1.1.35, 1.1.1.211), encoded by NODE_1_44837_44007 or NODE_2_480518_481351.
- CoA + 7-Methyl-3-oxo-6-octenoyl-CoA ⇌ Acetyl-CoA + 5-Methylhex-4-enoyl-CoA in the cytosol. 7-methyl-3-oxo-6-octenoyl-CoA:acetyl-CoA C-acyltransferase (EC 2.3.1.9, 2.3.1.16), encoded by NODE_1_46830_45661 or NODE_2_481451_482608 or NODE_2_312418_313575.
- CoA + 5-Methyl-3-oxo-4-hexenoyl-CoA ⇌ H+ + Acetyl-CoA + Dimethylacryloyl-CoA in the cytosol. 3-methylcrotonyl-CoA:acetyl-CoA C-acyltransferase (EC 2.3.1.9, 2.3.1.16), encoded by NODE_1_46830_45661 or NODE_2_481451_482608 or NODE_2_312418_313575.
- O2 + 2 Isobutyryl-CoA → 2 H2O + 2 Methacrylyl-CoA in the cytosol. 2-Methylpropanoyl-CoA:oxygen 2,3-oxidoreductase (EC 1.3.8.1), encoded by NODE_1_49846_48698.
- (S)-3-Hydroxybutyryl-CoA ⇌ H2O + Crotonyl-CoA in the cytosol. (S)-3-Hydroxybutanoyl-CoA hydro-lyase (EC 4.2.1.55), encoded by NODE_1_45624_44848.
- Crotonyl-CoA + FADH2 → H+ + FAD + Butyryl-CoA in the cytosol. Butanoyl-CoA:oxygen 2-oxidoreductase (EC 1.3.8.1), encoded by NODE_1_49846_48698.
- (R)-3-Hydroxybutanoyl-CoA ⇌ H2O + Crotonyl-CoA in the cytosol. (3R)-3-Hydroxybutanoyl-CoA hydro-lyase (EC 4.2.1.55), encoded by NODE_1_45624_44848.
- H2O + H+ + Crotonyl-CoA ⇌ 3-Hydroxybutanoyl-CoA in the cytosol. rxn03874 (EC 4.2.1.55), encoded by NODE_1_45624_44848.
- 3-Hydroxypropanoyl-CoA ⇌ H2O + Acrylyl-CoA in the cytosol. 3-Hydroxypropionyl-CoA hydro-lyase (EC 4.2.1.116), no gene assigned.
- O2 + 2 2-Methylbutyryl-CoA → 2 H2O + 2 Tiglyl-CoA in the cytosol. (S)-2-methylbutanoyl-CoA:oxygen 2,3-oxidoreductase (EC 1.3.8.1), encoded by NODE_1_49846_48698.
- H+ + FAD + Hexanoyl-CoA ⇌ FADH2 + (2E)-Hexenoyl-CoA in the cytosol. Hexanoyl-CoA:(acceptor) 2,3-oxidoreductase (EC 1.3.8.1), encoded by NODE_1_49846_48698.
- NAD + 3alpha,7alpha,24-Trihydroxy-5beta-cholestanoyl-CoA ⇌ H+ + NADH + 3alpha,7alpha-Dihydroxy-5beta-24-oxocholestanoyl-CoA in the cytosol. 3alpha,7alpha,24-trihydroxy-5beta-cholestanoyl-CoA:NAD+ oxidoreductase (EC 1.1.1.35), encoded by NODE_1_44834_44001 or NODE_2_480521_481351.
- CoA + 3alpha,7alpha-Dihydroxy-5beta-24-oxocholestanoyl-CoA → Propionyl-CoA + Chenodeoxyglycocholoyl-CoA in the cytosol. acetyl-CoA C-acyltransferase, putative / 3-ketoacyl-CoA thiolase, putative (EC 2.3.1.9, 2.3.1.16), encoded by NODE_1_46830_45661 or NODE_2_481451_482608 or NODE_2_312418_313575.
- NAD + 3alpha,7alpha,12alpha,24-Tetrahydroxy-5beta-cholestanoyl-CoA ⇌ H+ + NADH + 3alpha,7alpha,12alpha-Trihydroxy-5beta-24-oxocholestanoyl-CoA in the cytosol. 3alpha,7alpha,12alpha,24-tetrahydroxy-5beta-cholestanoyl-CoA:NAD+ oxidoreductase (EC 1.1.1.35), encoded by NODE_1_44834_44001 or NODE_2_480521_481351.
- NAD + (24R,25R)-3alpha,7alpha,12alpha,24-Tetrahydroxy-5beta-cholestan-26- oyl-CoA ⇌ H+ + NADH + 3alpha,7alpha,12alpha-Trihydroxy-5beta-24-oxocholestanoyl-CoA in the cytosol. 3alpha,7alpha,12alpha,24-tetrahydroxy-5beta-cholestanoyl-CoA:NAD+ oxidoreductase (EC 1.1.1.35), encoded by NODE_1_44834_44001 or NODE_2_480521_481351.
- NAD + (Hydroxymethylphenyl)succinyl-CoA ⇌ H+ + NADH + Benzoylsuccinyl-CoA in the cytosol. (3S)-3-Hydroxyacyl-CoA:NAD+ oxidoreductase (EC 1.1.1.35), encoded by NODE_1_44834_44001 or NODE_2_480521_481351.
- H+ + NADH + 3-Oxoadipyl-CoA → NAD + (3S)-3-Hydroxyadipyl-CoA in the cytosol. (S)-3-hydroxyacyl-CoA:NAD+ oxidoreductase (EC 1.1.1.35), encoded by NODE_1_44834_44001 or NODE_2_480521_481351.
- NAD + 3-Hydroxy-5-methylhex-4-enoyl-CoA ⇌ H+ + NADH + 5-Methyl-3-oxo-4-hexenoyl-CoA in the cytosol. 3-hydroxy-5-methylhex-4-enoyl-CoA:NAD+ oxidoreductase (EC 1.1.1.35), encoded by NODE_1_44834_44001 or NODE_2_480521_481351.
- NAD + (S)-3-Hydroxyoctadecanoyl-CoA → H+ + NADH + 3-Oxostearoyl-CoA in the cytosol. 3-hydroxyacyl-CoA dehydrogenase (3-oxooctadecanoyl-CoA) (EC 1.1.1.35), encoded by NODE_1_44834_44001 or NODE_2_480521_481351.
- CoA + 3-Oxostearoyl-CoA → H+ + Acetyl-CoA + Palmitoyl-CoA in the cytosol. 3-ketoacyl-CoA thiolase (EC 2.3.1.9, 2.3.1.16), encoded by NODE_1_46830_45661 or NODE_2_481451_482608 or NODE_2_312418_313575.
- NAD + (2R)-3-hydroxy-2-methylpropanoate ⇌ H+ + NADH + (2S)-2-methyl-3-oxopropanoate in the cytosol. 3-Hydroxy-2-methylpropanoate:NAD+ oxidoreductase (EC 1.1.1.35), encoded by NODE_1_44834_44001 or NODE_2_480521_481351.